Cardiolipin Biosynthesis CL(20:2(11Z,14Z)/20:4(5Z,8Z,11Z,14Z)/20:2(11Z,14Z)/16:0) (SMP0335790)

Organism: Mus musculus
Category: Metabolite Pathway / Metabolic

Summary
Cardiolipin (CL) is an important component of the inner mitochondrial membrane where it constitutes about 20% of the total lipid composition. It is essential for the optimal function of numerous enzymes that are involved in mitochondrial energy metabolism (Wikipedia). Cardiolipin biosynthesis occurs mainly in the mitochondria, but there also exists an alternative synthesis route for CDP-diacylglycerol that takes place in the endoplasmic reticulum. This second route may supplement this pathway. All membrane-localized enzymes are coloured dark green in the image. First, dihydroxyacetone phosphate (or glycerone phosphate) from glycolysis is used by the cytosolic enzyme glycerol-3-phosphate dehydrogenase [NAD(+)] to synthesize sn-glycerol 3-phosphate. Second, the mitochondrial outer membrane enzyme glycerol-3-phosphate acyltransferase esterifies an acyl-group to the sn-1 position of sn-glycerol 3-phosphate to form 1-acyl-sn-glycerol 3-phosphate (lysophosphatidic acid or LPA). Third, the enzyme 1-acyl-sn-glycerol-3-phosphate acyltransferase converts LPA into phosphatidic acid (PA or 1,2-diacyl-sn-glycerol 3-phosphate) by esterifying an acyl-group to the sn-2 position of the glycerol backbone. PA is then transferred to the inner mitochondrial membrane to continue cardiolipin synthesis. Fourth, magnesium-dependent phosphatidate cytidylyltransferase catalyzes the conversion of PA into CDP-diacylglycerol. Fifth, CDP-diacylglycerol--glycerol-3-phosphate 3-phosphatidyltransferase synthesizes phosphatidylglycerophosphate (PGP). Sixth, phosphatidylglycerophosphatase and protein-tyrosine phosphatase dephosphorylates PGP to form phosphatidylglycerol (PG). Last, cardiolipin synthase catalyzes the synthesis of cardiolipin by transferring a phosphatidyl group from a second CDP-diacylglycerol to PG. It requires a divalent metal cation cofactor.

References
PMID 3027100, PMID 3755721, PMID 3015943, PMID 1721057, PMID 16682971, PMID 16141072